One carbon pool by folate in an organism or community that the file does not name
Subsystem of iCBI665 (TrinhLab/ctherm-gem), a genome-scale metabolic model of an organism or community that the file does not name. It holds 5 reactions and 4 genes.
The model file names no subsystems; reactions are grouped by the subsystem or pathway that their identifiers have in BiGG, VMH, KEGG or MetaCyc, so a group may be only a fragment of its pathway.

reaction | equation | compartment | EC | gene rule | PMID
FTCL: 5 Formyltetrahydrofolate cyclo ligase ADP forming | 5 Formyltetrahydrofolate + ATP -> ADP + 5 10 Methenyltetrahydrofolate + Phosphate | cytosol_0 | 6.3.3.2 | CLO1313_RS04920_CDS_1 [CLO1313_RS04920] | -
FGFTh: R04326 | GAR + H2O + 5 10 Methenyltetrahydrofolate -> N Formyl GAR + 2 H plus + Tetrahydrofolate | cytosol_0 | 2.1.2.2 | CLO1313_RS05155_CDS_1 [CLO1313_RS05155] | -
DHFR2i: 5 6 7 8 tetrahydrofolate NAD plus oxidoreductase | Dihydrofolate + H plus + NADH -> NAD + Tetrahydrofolate | cytosol_0 | 1.5.1.3 | CLO1313_RS05255_CDS_1 [CLO1313_RS05255] | -
MTHFO_nadp: 5 methyltetrahydrofolate NADP plus oxidoreductase | H plus + 5 10 Methylenetetrahydrofolate + NADPH -> 5 Methyltetrahydrofolate + NADP | cytosol_0 | 1.5.1.20 | CLO1313_RS10810_CDS_1 [CLO1313_RS10810] | -
MTHFO: 5 methyltetrahydrofolate NAD plus oxidoreductase | H plus + 5 10 Methylenetetrahydrofolate + NADH -> 5 Methyltetrahydrofolate + NAD | cytosol_0 | 1.5.1.20 | CLO1313_RS10810_CDS_1 [CLO1313_RS10810] | -

Genes: CLO1313_RS05255_CDS_1, CLO1313_RS10810_CDS_1, CLO1313_RS04920_CDS_1, CLO1313_RS05155_CDS_1